# Porphyrin metabolism - Xenorhabdus nematophila AN6/1
KEGG pathway xnm00860
Organism: Xenorhabdus nematophila AN6/1 (Prokaryotes > Bacteria > Enterobacteria > Xenorhabdus)
Genes are placed on KEGG's reference pathway by orthology. The organism may not use every step.
Class: Metabolism > Metabolism of cofactors and vitamins

[Heme biosynthesis, plants and bacteria, glutamate => heme (module M00121, complete in this genome)]
1) L-Glutamate => L-Glutamyl-tRNA(Glu). tRNA(Glu) + L-Glutamate + ATP <=> L-Glutamyl-tRNA(Glu) + Diphosphate + AMP (R05578, EC 6.1.1.17). Catalysed by glutamyl-tRNA synthetase: gltX (XNC2_3084).
2) L-Glutamyl-tRNA(Glu) => (S)-4-Amino-5-oxopentanoate. L-Glutamyl-tRNA(Glu) + NADPH + H+ <=> (S)-4-Amino-5-oxopentanoate + tRNA(Glu) + NADP+ (R04109, EC 1.2.1.70). Catalysed by glutamyl-tRNA reductase: hemA (XNC2_2040).
3) (S)-4-Amino-5-oxopentanoate => 5-Aminolevulinate. 5-Aminolevulinate <=> (S)-4-Amino-5-oxopentanoate (R02272, EC 5.4.3.8). Catalysed by glutamate-1-semialdehyde 2,1-aminomutase: hemL (XNC2_0875).
4) 5-Aminolevulinate => Porphobilinogen. 2 5-Aminolevulinate <=> Porphobilinogen + 2 H2O (R00036, EC 4.2.1.24). Catalysed by porphobilinogen synthase: hemB (XNC2_3734).
5) Porphobilinogen => Hydroxymethylbilane. 4 Porphobilinogen + H2O <=> Hydroxymethylbilane + 4 Ammonia (R00084, EC 2.5.1.61). Catalysed by hydroxymethylbilane synthase: hemC (XNC2_0398).
6) Hydroxymethylbilane => Uroporphyrinogen III. Hydroxymethylbilane <=> Uroporphyrinogen III + H2O (R03165, EC 4.2.1.75). Catalysed by uroporphyrinogen-III synthase: hemD (XNC2_0397).
7) Uroporphyrinogen III => Coproporphyrinogen III. Uroporphyrinogen III <=> Coproporphyrinogen III + 4 CO2 (R03197, EC 4.1.1.37). Catalysed by uroporphyrinogen decarboxylase: hemE (XNC2_0605).
8) Coproporphyrinogen III => Protoporphyrinogen IX. Coproporphyrinogen III + Oxygen <=> Protoporphyrinogen IX + 2 CO2 + 2 H2O (R03220, EC 1.3.3.3). Catalysed by coproporphyrinogen III oxidase: hemF (XNC2_3201). Alternatively: Coproporphyrinogen III + 2 S-Adenosyl-L-methionine <=> Protoporphyrinogen IX + 2 CO2 + 2 L-Methionine + 2 5'-Deoxyadenosine (R06895, EC 1.3.98.3). Catalysed by oxygen-independent coproporphyrinogen III oxidase: hemN (XNC2_4268).
9) Protoporphyrinogen IX => Protoporphyrin. Protoporphyrinogen IX + 3 Quinone <=> Protoporphyrin + 3 Hydroquinone (R09489, EC 1.3.5.3). Catalysed by menaquinone-dependent protoporphyrinogen oxidase: hemG (XNC2_3725).
10) Protoporphyrin => Heme. Protoporphyrin + Fe2+ <=> Heme + 2 H+ (R00310, EC 4.98.1.1). Catalysed by protoporphyrin/coproporphyrin ferrochelatase: hemH (XNC2_0932).

[Cobalamin biosynthesis, cobyrinate a,c-diamide => cobalamin (module M00122, complete in this genome)]
1) Cob(II)yrinate a,c diamide => Adenosyl cobyrinate a,c diamide. 2 ATP + 2 Cob(II)yrinate a,c diamide + [Reduced NADPH---hemoprotein reductase] <=> 2 Triphosphate + 2 Adenosyl cobyrinate a,c diamide + [Oxidized NADPH---hemoprotein reductase] (R12184, EC 2.5.1.17). Catalysed by cob(I)alamin adenosyltransferase: btuR (XNC2_2335).
2) Adenosyl cobyrinate a,c diamide => Adenosyl cobyrinate hexaamide. Adenosyl cobyrinate a,c diamide + 4 L-Glutamine + 4 ATP + 4 H2O <=> Adenosyl cobyrinate hexaamide + 4 L-Glutamate + 4 Orthophosphate + 4 ADP (R05225, EC 6.3.5.10). Catalysed by adenosylcobyric acid synthase: XNC2_1145.
3) Adenosyl cobyrinate hexaamide => Adenosyl cobinamide. ATP + Adenosyl cobyrinate hexaamide + (R)-1-Aminopropan-2-ol <=> ADP + Orthophosphate + Adenosyl cobinamide (R07302, EC 6.3.1.10). Catalysed by adenosylcobinamide-phosphate synthase: XNC2_1130.
4) Adenosyl cobinamide => Adenosyl cobinamide phosphate. Adenosyl cobinamide + ATP <=> Adenosyl cobinamide phosphate + ADP (R05221, EC 2.7.1.156). Catalysed by adenosylcobinamide kinase / adenosylcobinamide-phosphate guanylyltransferase: cobU (XNC2_1146). Alternatively: Adenosyl cobinamide + GTP <=> Adenosyl cobinamide phosphate + GDP (R06558, EC 2.7.1.156). Catalysed by adenosylcobinamide kinase / adenosylcobinamide-phosphate guanylyltransferase: cobU.
* Alternative to steps 3-4: Adenosyl cobyrinate hexaamide => Adenosyl cobinamide phosphate. Adenosyl cobyrinate hexaamide + D-1-Aminopropan-2-ol O-phosphate + ATP <=> Adenosyl cobinamide phosphate + ADP + Orthophosphate (R06529, EC 6.3.1.10). Catalysed by adenosylcobinamide-phosphate synthase: XNC2_1130.
5) Adenosyl cobinamide phosphate => Adenosine-GDP-cobinamide. Adenosyl cobinamide phosphate + GTP <=> Adenosine-GDP-cobinamide + Diphosphate (R05222, EC 2.7.7.62). Catalysed by adenosylcobinamide kinase / adenosylcobinamide-phosphate guanylyltransferase: cobU.
6) New starting compound: Dimethylbenzimidazole => N1-(5-Phospho-alpha-D-ribosyl)-5,6-dimethylbenzimidazole. Nicotinate D-ribonucleotide + Dimethylbenzimidazole <=> Nicotinate + N1-(5-Phospho-alpha-D-ribosyl)-5,6-dimethylbenzimidazole + H+ (R04148, EC 2.4.2.21). Catalysed by nicotinate-nucleotide--dimethylbenzimidazole phosphoribosyltransferase: cobT (XNC2_1149).
7) N1-(5-Phospho-alpha-D-ribosyl)-5,6-dimethylbenzimidazole => alpha-Ribazole. N1-(5-Phospho-alpha-D-ribosyl)-5,6-dimethylbenzimidazole + H2O <=> alpha-Ribazole + Orthophosphate (R04594, EC 3.1.3.73). Catalysed by alpha-ribazole phosphatase: cobC (XNC2_1148).
8) Adenosine-GDP-cobinamide + alpha-Ribazole => Cobamide coenzyme. Cobamide coenzyme + GMP <=> Adenosine-GDP-cobinamide + alpha-Ribazole (R05223, EC 2.7.8.26). Catalysed by adenosylcobinamide-GDP ribazoletransferase: cobS (XNC2_1147).

[Siroheme biosynthesis, glutamyl-tRNA => siroheme (module M00846, complete in this genome)]
1) L-Glutamyl-tRNA(Glu) => (S)-4-Amino-5-oxopentanoate. Reaction R04109 (hemA), as in step 2 of module M00121.
2) (S)-4-Amino-5-oxopentanoate => 5-Aminolevulinate. Reaction R02272 (hemL), as in step 3 of module M00121.
3) 5-Aminolevulinate => Porphobilinogen. Reaction R00036 (hemB), as in step 4 of module M00121.
4) Porphobilinogen => Hydroxymethylbilane. Reaction R00084 (hemC), as in step 5 of module M00121.
5) Hydroxymethylbilane => Uroporphyrinogen III. Reaction R03165 (hemD), as in step 6 of module M00121.
6) Uroporphyrinogen III => Precorrin 2. 2 S-Adenosyl-L-methionine + Uroporphyrinogen III <=> 2 S-Adenosyl-L-homocysteine + Precorrin 2 (R03194, EC 2.1.1.107). Catalysed by uroporphyrin-III C-methyltransferase / precorrin-2 dehydrogenase / sirohydrochlorin ferrochelatase: cysG (XNC2_3711); uroporphyrin-III C-methyltransferase: XNC2_1126; uroporphyrin-III C-methyltransferase: hemX (XNC2_0396).
7) Precorrin 2 => Sirohydrochlorin. Precorrin 2 + NAD+ <=> Sirohydrochlorin + NADH + H+ (R03947, EC 1.3.1.76). Catalysed by uroporphyrin-III C-methyltransferase / precorrin-2 dehydrogenase / sirohydrochlorin ferrochelatase: cysG.
8) Sirohydrochlorin => Siroheme. Siroheme + 2 H+ <=> Fe2+ + Sirohydrochlorin (R02864, EC 4.99.1.4). Catalysed by uroporphyrin-III C-methyltransferase / precorrin-2 dehydrogenase / sirohydrochlorin ferrochelatase: cysG.

[Cobalamin biosynthesis, anaerobic, uroporphyrinogen III => sirohydrochlorin => cobyrinate a,c-diamide (module M00924, partly present)]
1) Uroporphyrinogen III => Precorrin 2. Reaction R03194 (cysG, XNC2_1126, hemX), as in step 6 of module M00846.
2) Precorrin 2 => Sirohydrochlorin. Reaction R03947 (cysG), as in step 7 of module M00846.
3) Sirohydrochlorin => Cobalt-sirohydrochlorin. Sirohydrochlorin + Cobalt ion <=> Cobalt-sirohydrochlorin + 2 H+ (R05807, EC 4.99.1.3). Catalysed by sirohydrochlorin cobaltochelatase: XNC2_1139.
4) Cobalt-sirohydrochlorin => Cobalt-factor III. Cobalt-sirohydrochlorin + S-Adenosyl-L-methionine <=> Cobalt-factor III + S-Adenosyl-L-homocysteine (R05808, EC 2.1.1.151). Catalysed by precorrin-2/cobalt-factor-2 C20-methyltransferase: XNC2_1140.
5) Cobalt-factor III => Cobalt-precorrin 4. S-Adenosyl-L-methionine + Cobalt-factor III + Reduced acceptor <=> S-Adenosyl-L-homocysteine + Cobalt-precorrin 4 + Acceptor (R11580, EC 2.1.1.272). Catalysed by precorrin-3B C17-methyltransferase / cobalt-factor III methyltransferase: XNC2_1137.
6) Cobalt-precorrin 4 => Cobalt-precorrin 5A. Cobalt-precorrin 4 + S-Adenosyl-L-methionine <=> Cobalt-precorrin 5A + S-Adenosyl-L-homocysteine (R05810, EC 2.1.1.271). Catalysed by precorrin-4/cobalt-precorrin-4 C11-methyltransferase: XNC2_1135.
7) Cobalt-precorrin 5A => Cobalt-precorrin 5B. Cobalt-precorrin 5A + H2O <=> Cobalt-precorrin 5B + Acetaldehyde (R07772, EC 3.7.1.12). Catalysed by cobalt-precorrin 5A hydrolase: XNC2_1136.
8) Cobalt-precorrin 5B => Cobalt-precorrin 6. Cobalt-precorrin 5B + S-Adenosyl-L-methionine <=> Cobalt-precorrin 6 + S-Adenosyl-L-homocysteine (R07773, EC 2.1.1.195). Catalysed by cobalt-precorrin-5B (C1)-methyltransferase: XNC2_1132.
9) Cobalt-precorrin 6 => Cobalt-dihydro-precorrin 6. Cobalt-precorrin 6 + NADH + H+ <=> Cobalt-dihydro-precorrin 6 + NAD+ (R05812, EC 1.3.1.106). Catalysed by precorrin-6A/cobalt-precorrin-6A reductase: XNC2_1138.
10) Cobalt-dihydro-precorrin 6 => Cobalt-precorrin 7. Cobalt-dihydro-precorrin 6 + S-Adenosyl-L-methionine <=> Cobalt-precorrin 7 + S-Adenosyl-L-homocysteine + CO2 (R07774, EC 2.1.1.196). Catalysed by cobalt-precorrin-6B (C15)-methyltransferase: XNC2_1134.
11) Cobalt-precorrin 7 => Cobalt-precorrin 8. Cobalt-precorrin 7 + S-Adenosyl-L-methionine <=> Cobalt-precorrin 8 + S-Adenosyl-L-homocysteine (R07775, EC 2.1.1.289). Catalysed by cobalt-precorrin-7 (C5)-methyltransferase: XNC2_1133.
12) Cobalt-precorrin 8 <=> Cobyrinate (R05814, EC 5.4.99.60). Catalysed by precorrin-8X/cobalt-precorrin-8 methylmutase: XNC2_1131.
13) Cobyrinate => Cob(II)yrinate a,c diamide. Cobyrinate + 2 L-Glutamine + 2 ATP + 2 H2O <=> Cob(II)yrinate a,c diamide + 2 L-Glutamate + 2 ADP + 2 Orthophosphate (R05815, EC 6.3.5.11). Catalysed by cobyrinic acid a,c-diamide synthase: XNC2_1128.

[Cobalamin biosynthesis, aerobic, uroporphyrinogen III => precorrin 2 => cobyrinate a,c-diamide (module M00925, partly present)]
1) Uroporphyrinogen III => Precorrin 2. Reaction R03194 (cysG, XNC2_1126, hemX), as in step 6 of module M00846.
2) Precorrin 2 => Precorrin 3A. S-Adenosyl-L-methionine + Precorrin 2 <=> S-Adenosyl-L-homocysteine + Precorrin 3A + H+ (R03948, EC 2.1.1.130). Catalysed by precorrin-2/cobalt-factor-2 C20-methyltransferase: XNC2_1140.
3) Precorrin 3A => Precorrin 3B. Reaction R05217. No gene is listed for this step.
4) Precorrin 3B => Precorrin 4. S-Adenosyl-L-methionine + Precorrin 3B <=> S-Adenosyl-L-homocysteine + Precorrin 4 (R05180, EC 2.1.1.131). Catalysed by precorrin-3B C17-methyltransferase / cobalt-factor III methyltransferase: XNC2_1137.
5) Precorrin 4 => Precorrin 5. S-Adenosyl-L-methionine + Precorrin 4 <=> S-Adenosyl-L-homocysteine + Precorrin 5 (R05181, EC 2.1.1.133). Catalysed by precorrin-4/cobalt-precorrin-4 C11-methyltransferase: XNC2_1135.
6) Precorrin 5 => Precorrin 6X. Reaction R05219. No gene is listed for this step.
7) Precorrin 6X => Precorrin 6Y. Precorrin 6Y + NADP+ <=> Precorrin 6X + NADPH + H+ (R05150, EC 1.3.1.54). Catalysed by precorrin-6A/cobalt-precorrin-6A reductase: XNC2_1138.
8) Precorrin 6Y => Precorrin 8X. Reaction R05149. No gene is listed for this step.
9) Precorrin 8X <=> Hydrogenobyrinate (R05177, EC 5.4.99.61). Catalysed by precorrin-8X/cobalt-precorrin-8 methylmutase: XNC2_1131.
10) Hydrogenobyrinate => Hydrogenobyrinate a,c diamide. Hydrogenobyrinate + 2 L-Glutamine + 2 ATP + 2 H2O <=> Hydrogenobyrinate a,c diamide + 2 Orthophosphate + 2 L-Glutamate + 2 ADP (R05224, EC 6.3.5.9). Catalysed by cobyrinic acid a,c-diamide synthase: XNC2_1128.
11) Hydrogenobyrinate a,c diamide => Cob(II)yrinate a,c diamide. Hydrogenobyrinate a,c diamide + Cobalt ion + ATP + H2O <=> Cob(II)yrinate a,c diamide + Orthophosphate + ADP + H+ (R05227, EC 6.6.1.2). Catalysed by cobaltochelatase CobS: XNC2_p0043.

[Further reactions]
* Coproporphyrin III => Fe-coproporphyrin III. Fe-coproporphyrin III + 2 H+ <=> Coproporphyrin III + Fe2+ (R11329, EC 4.99.1.9). Catalysed by protoporphyrin/coproporphyrin ferrochelatase: hemH.
* Cob(I)yrinate a,c diamide => Adenosyl cobyrinate a,c diamide. Cob(I)yrinate a,c diamide + ATP <=> Adenosyl cobyrinate a,c diamide + Triphosphate (R05220, EC 2.5.1.17). Catalysed by cob(I)alamin adenosyltransferase: btuR.
* Uroporphyrinogen I => Coproporphyrinogen I. Uroporphyrinogen I <=> Coproporphyrinogen I + 4 CO2 (R04972, EC 4.1.1.37). Catalysed by uroporphyrinogen decarboxylase: hemE.
* Fe2+ => Fe3+. Oxygen + 4 Fe2+ + 4 H+ <=> 4 Fe3+ + 2 H2O (R00078, EC 1.16.3.1). Catalysed by bacterioferritin: bfr (XNC2_0312).
* Heme => Heme O. Heme + H2O + trans,trans-Farnesyl diphosphate <=> Heme O + Diphosphate (R07411, EC 2.5.1.141). Catalysed by heme o synthase: cyoE (XNC2_0976).
* Cob(I)alamin => Cobamide coenzyme. ATP + Cob(I)alamin <=> Triphosphate + Cobamide coenzyme (R01492, EC 2.5.1.17). Catalysed by cob(I)alamin adenosyltransferase: btuR.
* L-Threonine => L-Threonine O-3-phosphate. L-Threonine + ATP <=> L-Threonine O-3-phosphate + ADP (R06531, EC 2.7.1.177). Catalysed by L-threonine kinase: XNC2_1124.
* L-Threonine O-3-phosphate => D-1-Aminopropan-2-ol O-phosphate. L-Threonine O-3-phosphate <=> D-1-Aminopropan-2-ol O-phosphate + CO2 (R06530, EC 4.1.1.81). Catalysed by threonine-phosphate decarboxylase: XNC2_1125.
* Cobinamide => Adenosyl cobinamide. ATP + Cobinamide <=> Triphosphate + Adenosyl cobinamide (R07268, EC 2.5.1.17). Catalysed by cob(I)alamin adenosyltransferase: btuR.

[Modules complete in this genome]
* Heme biosynthesis, plants and bacteria, glutamate => heme (M00121)
* Cobalamin biosynthesis, cobyrinate a,c-diamide => cobalamin (M00122)
* Siroheme biosynthesis, glutamyl-tRNA => siroheme (M00846)
